# Cardiolipin Biosynthesis CL(8:0/11:0/a-21:0/i-24:0) (SMP0670861)

Organism: Rattus norvegicus
Category: Metabolite Pathway / Metabolic
Propagated by homology from SMP0228587

## Description
Cardiolipin (CL) is an important component of the inner mitochondrial membrane where it constitutes about 20% of the total lipid composition. It is essential for the optimal function of numerous enzymes that are involved in mitochondrial energy metabolism (Wikipedia). Cardiolipin biosynthesis occurs mainly in the mitochondria, but there also exists an alternative synthesis route for CDP-diacylglycerol that takes place in the endoplasmic reticulum. This second route may supplement this pathway. All membrane-localized enzymes are coloured dark green in the image. First, dihydroxyacetone phosphate (or glycerone phosphate) from glycolysis is used by the cytosolic enzyme glycerol-3-phosphate dehydrogenase [NAD(+)] to synthesize sn-glycerol 3-phosphate. Second, the mitochondrial outer membrane enzyme glycerol-3-phosphate acyltransferase esterifies an acyl-group to the sn-1 position of sn-glycerol 3-phosphate to form 1-acyl-sn-glycerol 3-phosphate (lysophosphatidic acid or LPA). Third, the enzyme 1-acyl-sn-glycerol-3-phosphate acyltransferase converts LPA into phosphatidic acid (PA or 1,2-diacyl-sn-glycerol 3-phosphate) by esterifying an acyl-group to the sn-2 position of the glycerol backbone. PA is then transferred to the inner mitochondrial membrane to continue cardiolipin synthesis. Fourth, magnesium-dependent phosphatidate cytidylyltransferase catalyzes the conversion of PA into CDP-diacylglycerol. Fifth, CDP-diacylglycerol--glycerol-3-phosphate 3-phosphatidyltransferase synthesizes phosphatidylglycerophosphate (PGP). Sixth, phosphatidylglycerophosphatase and protein-tyrosine phosphatase dephosphorylates PGP to form phosphatidylglycerol (PG). Last, cardiolipin synthase catalyzes the synthesis of cardiolipin by transferring a phosphatidyl group from a second CDP-diacylglycerol to PG. It requires a divalent metal cation cofactor.

## References
PMID 15057822, PMID 22673903, PMID 15489334, PMID 15632090